One subsystem of AGORA2 Staphylococcus aureus M0692, a genome-scale metabolic model of Staphylococcus aureus M0692, version 2.01: 3 reactions and 1 gene.

reaction | equation | compartment | EC | gene rule | PMID
Myo-Inositol 1-Phosphatase | H2O + 1D-myo-inositol 1-phosphate(2-) => myo-inositol + phosphate | cytosol | 3.1.3.25 | U39_RS12145 | -
Myo-Inositol 3-Phosphatase | H2O + 1D-myo-inositol 3-phosphate(2-) => myo-inositol + phosphate | cytosol | 3.1.3.25 | U39_RS12145 | -
Myo-Inositol 4-Phosphatase | H2O + 1D-myo-inositol 4-phosphate(2-) => myo-inositol + phosphate | cytosol | 3.1.3.25 | U39_RS12145 | -

Subsystem: Inositol phosphate metabolism